AGORA2 Clostridium hathewayi DSM 13479: Lysine metabolism
Organism: Clostridium hathewayi DSM 13479
7 reactions and 7 genes.

1. Lysine biosynthesis AAA pathway 2/AcetylCoA to Lysine (ACCOALYS2)
   N2-Acetyl-L-aminoadipyl-delta-phosphate + NADPH → N2-Acetyl-L-aminoadipate semialdehyde + NADP+ + phosphate  (cytosol)
   Genes: g.26553.CDS.4027

2. N-acetyl-L,L-diaminopimelate deacetylase (DAPDA), EC 3.5.1.47
   H2O + N6-Acetyl-LL-2,6-diaminoheptanedioate ⇌ LL-2,6-Diaminoheptanedioate + Acetate  (cytosol)
   Genes: g.26553.CDS.3579

3. L,L-diaminopimelate aminotransferase (26DAPLLAT), EC 2.6.1.83
   LL-2,6-Diaminoheptanedioate + 2-Oxoglutarate ⇌ L-glutamate + H2O + H+ + 2,3,4,5-Tetrahydrodipicolinate  (cytosol)
   Genes: g.26553.CDS.2151

4. diaminopimelate epimerase (DAPE), EC 5.1.1.7
   LL-2,6-Diaminoheptanedioate ⇌ meso-2,6-Diaminoheptanedioate  (cytosol)
   Genes: g.26553.CDS.2800 or g.26553.CDS.2278

5. diaminopimelate decarboxylase (DAPDC), EC 4.1.1.20
   meso-2,6-Diaminoheptanedioate + H+ → CO2 + L-lysine  (cytosol)
   Genes: g.26553.CDS.510

6. lysine decarboxylase (LYSDC), EC 4.1.1.18
   H+ + L-lysine → 1,5-Diaminopentane + CO2  (cytosol)
   Genes: g.26553.CDS.1384

7. L-2-Amino-6-oxopimelate conversion to 2,3,4,5-Tetrahydrodipicolinate (spontaneous) (L2A6ODs)
   L-2-Amino-6-oxopimelate → H2O + H+ + 2,3,4,5-Tetrahydrodipicolinate  (cytosol)